Transport, Outer Membrane Porin in an organism or community that the file does not name
Subsystem of SRR9206184.asm1 (Gibbons-Lab/2021_microbiome_course_data), a genome-scale metabolic model of an organism or community that the file does not name. It holds 89 reactions and 5 genes.
The model file names no subsystems; reactions are grouped by the subsystem or pathway that their identifiers have in BiGG, VMH, KEGG or MetaCyc, so a group may be only a fragment of its pathway.

1. 23cAMP transport via diffusion (extracellular to periplasm) (23CAMPtex)
   2',3'-Cyclic AMP [extracellular space] ⇌ 2',3'-Cyclic AMP [periplasm]
   MetaNetX MNXR94718

2. 23cCMP transport via diffusion (extracellular to periplasm) (23CCMPtex)
   2',3'-Cyclic CMP [extracellular space] ⇌ 2',3'-Cyclic CMP [periplasm]
   MetaNetX MNXR94720

3. 23cGMP transport via diffusion (extracellular to periplasm) (23CGMPtex)
   2',3'-Cyclic GMP [extracellular space] ⇌ 2',3'-Cyclic GMP [periplasm]
   MetaNetX MNXR94721

4. 23cUMP transport via diffusion (extracellular to periplasm) (23CUMPtex)
   2',3'-Cyclic UMP [extracellular space] ⇌ 2',3'-Cyclic UMP [periplasm]
   MetaNetX MNXR94726

5. LalaDgluMdap (tripeptide) transport via diffusion (extracellular to periplasm) (3PEPTtex)
   L-alanine-D-glutamate-meso-2,6-diaminoheptanedioate [extracellular space] ⇌ L-alanine-D-glutamate-meso-2,6-diaminoheptanedioate [periplasm]
   MetaNetX MNXR94971

6. LalaDgluMdapDala (pentapeptide) transport via diffusion (extracellular to periplasm) (4PEPTtex)
   L-alanine-D-glutamate-meso-2,6-diaminoheptanedioate-D-alanine [extracellular space] ⇌ L-alanine-D-glutamate-meso-2,6-diaminoheptanedioate-D-alanine [periplasm]
   MetaNetX MNXR95051

7. Adenine transport via diffusion (extracellular to periplasm) (ADEtex)
   Adenine [extracellular space] ⇌ Adenine [periplasm]
   MetaNetX MNXR95445

8. L-alanine transport via diffusion (extracellular to periplasm) (ALAtex)
   L-Alanine [extracellular space] ⇌ L-Alanine [periplasm]
   MetaNetX MNXR95706

9. Allose transport via diffusion (extracellular to periplasm) (ALLtex)
   D-Allose [extracellular space] ⇌ D-Allose [periplasm]
   MetaNetX MNXR95776

10. GlcNAc-anhMurNAc transport via diffusion (extracellular to periplasm) (ANHGMtex)
   N-Acetyl-D-glucosamine(anhydrous)N-Acetylmuramic acid [extracellular space] ⇌ N-Acetyl-D-glucosamine(anhydrous)N-Acetylmuramic acid [periplasm]
   MetaNetX MNXR95839

11. L-arginine transport via diffusion (extracellular to periplasm) (ARGtex)
   L-Arginine [extracellular space] ⇌ L-Arginine [periplasm]
   Rhea 32143, 32144; MetaNetX MNXR95951

12. L-asparagine transport via diffusion (extracellular to periplasm) (ASNtex)
   L-Asparagine [extracellular space] ⇌ L-Asparagine [periplasm]
   MetaNetX MNXR96069

13. Arsenite transport via diffusion (extracellular to periplasm) (ASO3tex)
   Arsenite [extracellular space] ⇌ Arsenite [periplasm]
   MetaNetX MNXR96073

14. Cadmium (Cd+2) transport via diffusion (extracellular to periplasm) (CD2tex)
   Cadmium [extracellular space] ⇌ Cadmium [periplasm]
   Rhea 28707, 28708; MetaNetX MNXR96499

15. Choline transport via diffusion (extracellular to periplasm) (CHLtex)
   Choline [extracellular space] ⇌ Choline [periplasm]
   Rhea 32751, 32752; MetaNetX MNXR96693

16. Cellobiose transport transport via diffusion extracellular to periplasm (CLBtex)
   Cellobiose [extracellular space] ⇌ Cellobiose [periplasm]
   MetaNetX MNXR96760

17. Chloramphenicol transport via diffusion (extracellular to periplasm) (CMtex)
   Chloramphenicol [extracellular space] ⇌ Chloramphenicol [periplasm]
   Rhea 35287, 35288; MetaNetX MNXR96808

18. CO2 transport via diffusion (extracellular to periplasm) (CO2tex)
   CO2 [extracellular space] ⇌ CO2 [periplasm]
   Genes: none (spontaneous)
   MetaNetX MNXR96810

19. L-carnitine transport via diffusion (extracellular to periplasm) (CRNtex)
   L-Carnitine [extracellular space] ⇌ L-Carnitine [periplasm]
   Rhea 34959, 34960; MetaNetX MNXR96906

20. DAMP transport via diffusion (extracellular to periplasm) (DAMPtex)
   DAMP [extracellular space] ⇌ DAMP [periplasm]
   MetaNetX MNXR97136

21. D-arabinose transport via diffusion (extracellular to periplasm) (DARBtex)
   D Arabinose [extracellular space] ⇌ D Arabinose [periplasm]
   MetaNetX MNXR95912

22. Decanoate transport via diffusion (extracellular to periplasm) (DCAtex)
   Decanoate (n-C10:0) [extracellular space] ⇌ Decanoate (n-C10:0) [periplasm]
   MetaNetX MNXR97181

23. DCMP transport via diffusion (extracellular to periplasm) (DCMPtex)
   DCMP [extracellular space] ⇌ DCMP [periplasm]
   MetaNetX MNXR97186

24. DGMP transport via diffusion (extracellular to periplasm) (DGMPtex)
   DGMP [extracellular space] ⇌ DGMP [periplasm]
   MetaNetX MNXR97322

25. DIMP transport via diffusion (extracellular to periplasm) (DIMPtex)
   DIMP C10H12N4O7P [extracellular space] ⇌ DIMP C10H12N4O7P [periplasm]
   MetaNetX MNXR97463

26. Doxorubicin transport via diffusion (extracellular to periplasm) (DOXRBCNtex)
   Doxorubicin [extracellular space] ⇌ Doxorubicin [periplasm]
   Rhea 35079, 35080; MetaNetX MNXR97760

27. Deoxyribose transport via diffusion extracellular to periplasm (DRIBtex)
   Deoxyribose [extracellular space] ⇌ Deoxyribose [periplasm]
   MetaNetX MNXR97783

28. DTMP transport via diffusion (extracellular to periplasm) (DTMPtex)
   DTMP [extracellular space] ⇌ DTMP [periplasm]
   MetaNetX MNXR97806

29. DUMP transport via diffusion (extracellular to periplasm) (DUMPtex)
   DUMP [extracellular space] ⇌ DUMP [periplasm]
   MetaNetX MNXR97813

30. D-lactate transport via diffusion (extracellular to periplasm) (D_LACtex)
   D-Lactate [extracellular space] ⇌ D-Lactate [periplasm]
   MetaNetX MNXR97840

31. Iron (II) transport via diffusion (extracellular to periplasm) (FE2tex)
   Fe2+ [extracellular space] ⇌ Fe2+ [periplasm]
   Genes: k141_30_130
   Rhea 28486, 28487; MetaNetX MNXR99505

32. D-fructose transport via diffusion (extracellular to periplasm) (FRUtex)
   D-Fructose [extracellular space] ⇌ D-Fructose [periplasm]
   MetaNetX MNXR99663

33. L-fucose transport via diffusion (extracellular to periplasm) (FUCtex)
   L-Fucose [extracellular space] ⇌ L-Fucose [periplasm]
   MetaNetX MNXR99704

34. Fusidic acid transport via diffusion (extracellular to periplasm) (FUSAtex)
   Fusidic acid [extracellular space] ⇌ Fusidic acid [periplasm]
   Rhea 35103, 35104; MetaNetX MNXR99717

35. Glycerophoglycerol transport via diffusion (extracellular to periplasm) (G3PGtex)
   Glycerophosphoglycerol [extracellular space] ⇌ Glycerophosphoglycerol [periplasm]
   MetaNetX MNXR99886

36. Beta D-galactose transport via diffusion (extracellular to periplasm) (GALBDtex)
   Beta D-Galactose [extracellular space] ⇌ Beta D-Galactose [periplasm]
   MetaNetX MNXR99953

37. D-galactarte transport via diffusion (extracellular to periplasm) (GALCTtex)
   D-Galactarate [extracellular space] ⇌ D-Galactarate [periplasm]
   Rhea 28478, 28479; MetaNetX MNXR99963

38. D-glucuronat transport via diffusion (extracellular to periplasm) (GLCURtex)
   D-Glucuronate [extracellular space] ⇌ D-Glucuronate [periplasm]
   MetaNetX MNXR100235

39. L-glutamine transport via diffusion (extracellular to periplasm) (GLNtex)
   L-Glutamine [extracellular space] ⇌ L-Glutamine [periplasm]
   MetaNetX MNXR100259

40. L-glutamate transport via diffusion (extracellular to periplasm) (GLUtex)
   L-Glutamate [extracellular space] ⇌ L-Glutamate [periplasm]
   MetaNetX MNXR100301

41. Glycine betaine transport via diffusion (extracellular to periplasm) (GLYBtex)
   Glycine betaine [extracellular space] ⇌ Glycine betaine [periplasm]
   Rhea 28943, 28944; MetaNetX MNXR100317

42. Glycolate transport via diffusion (extracellular to periplasm) (GLYCLTtex)
   Glycolate [extracellular space] ⇌ Glycolate [periplasm]
   Rhea 29447, 29448; MetaNetX MNXR100333

43. Hydrogen peroxide transport via diffusion (external) (H2O2tex)
   Hydrogen peroxide [extracellular space] ⇌ Hydrogen peroxide [periplasm]
   Genes: none (spontaneous)
   MetaNetX MNXR98640

44. H2O transport via diffusion (extracellular to periplasm) (H2Otex)
   H2O [extracellular space] ⇌ H2O [periplasm]
   Genes: none (spontaneous)
   Rhea 29667, 29668; MetaNetX MNXR98641

45. H2s transport via diffusion (extracellular to periplasm) (H2Stex)
   Hydrogen sulfide [extracellular space] ⇌ Hydrogen sulfide [periplasm]
   MetaNetX MNXR100494

46. Hydrogen transport via diffusion (extracellular to periplasm) (H2tex)
   Hydrogen [extracellular space] ⇌ Hydrogen [periplasm]
   Genes: k141_107_139 and k141_107_141
   MetaNetX MNXR100495

47. L-histidine transport via diffusion (extracellular to periplasm) (HIStex)
   L-Histidine [extracellular space] ⇌ L-Histidine [periplasm]
   MetaNetX MNXR100649

48. Hexanoate transport via diffusion (extracellular to periplasm) (HXAtex)
   Hexanoate (n-C6:0) [extracellular space] ⇌ Hexanoate (n-C6:0) [periplasm]
   MetaNetX MNXR100750

49. L-isoleucine transport via diffusion (extracellular to periplasm) (ILEtex)
   L-Isoleucine [extracellular space] ⇌ L-Isoleucine [periplasm]
   MetaNetX MNXR100824

50. IMP transport via diffusion (extracellular to periplasm) (IMPtex)
   IMP [extracellular space] ⇌ IMP [periplasm]
   MetaNetX MNXR100831

51. Indole transport via diffusion (extracellular to periplasm) (INDOLEtex)
   Indole [extracellular space] ⇌ Indole [periplasm]
   MetaNetX MNXR100836

52. L-alanyl-D-glutamate transport via diffusion (extracellular to periplasm) (LALADGLUtex)
   L-alanine-D-glutamate [extracellular space] ⇌ L-alanine-D-glutamate [periplasm]
   Rhea 35127, 35128; MetaNetX MNXR101003

53. L-alanyl-L-glutamate transport via diffusion (extracellular to periplasm) (LALALGLUtex)
   L-alanine-L-glutamate [extracellular space] ⇌ L-alanine-L-glutamate [periplasm]
   Rhea 35135, 35136; MetaNetX MNXR101005

54. L-leucine transport via diffusion (extracellular to periplasm) (LEUtex)
   L-Leucine [extracellular space] ⇌ L-Leucine [periplasm]
   MetaNetX MNXR101057

55. L-Lyxose transport via diffusion (extracellular to periplasm) (LYXtex)
   L-Lyxose [extracellular space] ⇌ L-Lyxose [periplasm]
   MetaNetX MNXR101272

56. L-lactate transport via diffusion (extracellular to periplasm) (L_LACtex)
   L-Lactate [extracellular space] ⇌ L-Lactate [periplasm]
   Rhea 34987, 34988; MetaNetX MNXR100999

57. D-mannose transport via diffusion (extracellular to periplasm) (MANtex)
   D-Mannose [extracellular space] ⇌ D-Mannose [periplasm]
   MetaNetX MNXR101402

58. Methanol transport via diffusion (extracellular to periplasm) (MEOHtex)
   Methanol [extracellular space] ⇌ Methanol [periplasm]
   Genes: none (spontaneous)
   Rhea 34871, 34872; MetaNetX MNXR101464

59. L-methionine transport via diffusion (extracellular to periplasm) (METtex)
   L-Methionine [extracellular space] ⇌ L-Methionine [periplasm]
   MetaNetX MNXR101493

60. Magnesium (Mg+2) transport via diffusion (extracellular to periplasm) (MG2tex)
   Magnesium [extracellular space] ⇌ Magnesium [periplasm]
   Genes: k141_33_19
   Rhea 29827, 29828; MetaNetX MNXR101507

61. Ammonia transport via diffusion (extracellular to periplasm) (NH4tex)
   Ammonium [extracellular space] ⇌ Ammonium [periplasm]
   Genes: none (spontaneous)
   Rhea 28747, 28748; MetaNetX MNXR101950

62. Nitrite transport via diffusion (extracellular to periplasm) (NO2tex)
   Nitrite [extracellular space] ⇌ Nitrite [periplasm]
   Rhea 28983, 28984; MetaNetX MNXR101912

63. Nitrate transport via diffusion (extracellular to periplasm) (NO3tex)
   Nitrate [extracellular space] ⇌ Nitrate [periplasm]
   Rhea 34923, 34924; MetaNetX MNXR101992

64. Oxygen transport via diffusion (extracellular to periplasm) (O2tex)
   O2 [extracellular space] ⇌ O2 [periplasm]
   Genes: none (spontaneous)
   MetaNetX MNXR102090

65. Octanoate transport via diffusion (extracellular to periplasm) (OCTAtex)
   Octanoate (n-C8:0) [extracellular space] ⇌ Octanoate (n-C8:0) [periplasm]
   Rhea 29759, 29760; MetaNetX MNXR99126

66. Ornithine transport via diffusion (extracellular to periplasm) (ORNtex)
   Ornithine [extracellular space] ⇌ Ornithine [periplasm]
   MetaNetX MNXR102223

67. Phenethylacetaldehyde transport via diffusion (extracellular to periplasm) (PACALDtex)
   Phenylacetaldehyde [extracellular space] ⇌ Phenylacetaldehyde [periplasm]
   MetaNetX MNXR102312

68. Phenethylamine transport via diffusion (extracellular to periplasm) (PEAMNtex)
   Phenethylamine [extracellular space] ⇌ Phenethylamine [periplasm]
   Rhea 29743, 29744; MetaNetX MNXR102462

69. L-Prolinylglycine transport via diffusion (extracellular to periplasm) (PROGLYtex)
   L-Prolinylglycine [extracellular space] ⇌ L-Prolinylglycine [periplasm]
   MetaNetX MNXR103191

70. L-proline transport via diffusion (extracellular to periplasm) (PROtex)
   L-Proline [extracellular space] ⇌ L-Proline [periplasm]
   MetaNetX MNXR103213

71. Ribose transport via diffusion (extracellular to periplasm) (RIBtex)
   D-Ribose [extracellular space] ⇌ D-Ribose [periplasm]
   MetaNetX MNXR104036

72. L-rhamnose transport via diffusion (extracellular to periplasm) (RMNtex)
   L-Rhamnose [extracellular space] ⇌ L-Rhamnose [periplasm]
   Rhea 34995, 34996; MetaNetX MNXR104042

73. Selenate transport via diffusion (extracellular to periplasm) (SELtex)
   Selenate [extracellular space] ⇌ Selenate [periplasm]
   Rhea 34887, 34888; MetaNetX MNXR104327

74. L-serine transport via diffusion (extracellular to periplasm) (SERtex)
   L-Serine [extracellular space] ⇌ L-Serine [periplasm]
   Rhea 35031, 35032; MetaNetX MNXR104354

75. Selenite transport via diffusion (extracellular to periplasm) (SLNTtex)
   Selenite [extracellular space] ⇌ Selenite [periplasm]
   Rhea 34891, 34892; MetaNetX MNXR104325

76. Sulfite transport via diffusion (extracellular to periplasm) (SO3tex)
   Sulfite [extracellular space] ⇌ Sulfite [periplasm]
   MetaNetX MNXR104460

77. Sulfate transport via diffusion (extracellular to periplasm) (SO4tex)
   Sulfate [extracellular space] ⇌ Sulfate [periplasm]
   Genes: k141_136_67
   Rhea 34983, 34984; MetaNetX MNXR104469

78. Sucrose transport transport via diffusion (extracellular to periplasm) (SUCRtex)
   Sucrose [extracellular space] ⇌ Sucrose [periplasm]
   MetaNetX MNXR104641

79. Tetrathionate transport via diffusion extracellular to periplasm (TETtex)
   Tetrathionate [extracellular space] ⇌ Tetrathionate [periplasm]
   MetaNetX MNXR104796

80. L-threonine transport via diffusion (extracellular to periplasm) (THRtex)
   L-Threonine [extracellular space] ⇌ L-Threonine [periplasm]
   Rhea 35019, 35020; MetaNetX MNXR104852

81. Trehalose transport via diffusion (extracellular to periplasm) (TREtex)
   Trehalose [extracellular space] ⇌ Trehalose [periplasm]
   Rhea 17629, 17630; MetaNetX MNXR104933

82. Tetracycline transport via diffusion (extracellular to periplasm) (TTRCYCtex)
   Tetracycline [extracellular space] ⇌ Tetracycline [periplasm]
   Rhea 35239, 35240; MetaNetX MNXR104976

83. UDP-N-acetyl-D-glucosamine transport via diffusion (extracellular to periplasm) (UACGAMtex)
   UDP-N-acetyl-D-glucosamine [extracellular space] ⇌ UDP-N-acetyl-D-glucosamine [periplasm]
   MetaNetX MNXR105021

84. Uric acid transport (URATEtex)
   Urate [extracellular space] ⇌ Urate [periplasm]

85. Uracil transport via diffusion (extracellular to periplasm) (URAtex)
   Uracil [extracellular space] ⇌ Uracil [periplasm]
   Rhea 27318, 27319; MetaNetX MNXR105147

86. L-valine transport via diffusion (extracellular to periplasm) (VALtex)
   L-Valine [extracellular space] ⇌ L-Valine [periplasm]
   Rhea 29703, 29704; MetaNetX MNXR105190

87. Xanthine transport via diffusion (extracellular to periplasm) (XANtex)
   Xanthine [extracellular space] ⇌ Xanthine [periplasm]
   MetaNetX MNXR105226

88. XMP transport via diffusion (extracellular to periplasm) (XMPtex)
   Xanthosine 5'-phosphate [extracellular space] ⇌ Xanthosine 5'-phosphate [periplasm]
   MetaNetX MNXR105231

89. D-xylose transport via diffusion (extracellular to periplasm) (XYLtex)
   D-Xylose [extracellular space] ⇌ D-Xylose [periplasm]
   MetaNetX MNXR105270

Genes: k141_30_130, k141_107_139, k141_107_141, k141_33_19, k141_136_67